filtered-Reactions.tbl (DriesClose/Validation-PaRMMoSaHN): (4Z,7Z,10Z,13Z,16Z)-docosapentaenoate biosynthesis (6-desaturase)
Organism: an organism or community that the file does not name
24 reactions and 4 genes.

reaction | equation | compartment | EC | gene rule | PMID
Succinyl-CoA:acetyl-CoA C-acyltransferase | CoA + 3-Oxoadipyl-CoA -> Acetyl-CoA + Succinyl-CoA | cytosol | 2.3.1.9, 2.3.1.16 | NOEMGP_10645 or NOEMGP_14215 or NOEMGP_15040 | -
acetyl-CoA:propanoyl-CoA 2-C-acetyltransferase | Acetyl-CoA + Propionyl-CoA <-> CoA + 2-Methylacetoacetyl-CoA | cytosol | 2.3.1.9, 2.3.1.16 | NOEMGP_10645 or NOEMGP_14215 or NOEMGP_15040 | -
butanoyl-CoA:acetyl-CoA C-butanoyltransferase | Acetyl-CoA + Butyryl-CoA <-> CoA + 3-Oxohexanoyl-CoA | cytosol | 2.3.1.9, 2.3.1.16 | NOEMGP_10645 or NOEMGP_14215 or NOEMGP_15040 | -
Octanoyl-CoA:acetyl-CoA C-acyltransferase | Acetyl-CoA + Octanoyl-CoA <-> CoA + 3-Oxodecanoyl-CoA | cytosol | 2.3.1.9, 2.3.1.16 | NOEMGP_10645 or NOEMGP_14215 or NOEMGP_15040 | -
myristoyl-CoA:acetylCoA C-myristoyltransferase | Acetyl-CoA + Myristoyl-CoA <-> CoA + 3-Oxopalmitoyl-CoA | cytosol | 2.3.1.9, 2.3.1.16 | NOEMGP_10645 or NOEMGP_14215 or NOEMGP_15040 | -
Decanoyl-CoA:acetyl-CoA C-acyltransferase | Acetyl-CoA + Decanoyl-CoA <-> CoA + 3-Oxododecanoyl-CoA | cytosol | 2.3.1.9, 2.3.1.16 | NOEMGP_10645 or NOEMGP_14215 or NOEMGP_15040 | -
Hexanoyl-CoA:acetyl-CoA C-acyltransferase | Acetyl-CoA + Hexanoyl-CoA <-> CoA + 3-Oxooctanoyl-CoA | cytosol | 2.3.1.9, 2.3.1.16 | NOEMGP_10645 or NOEMGP_14215 or NOEMGP_15040 | -
rxn03796 | CoA + Benzoyl acetyl-CoA <-> H+ + Acetyl-CoA + Benzoyl-CoA | cytosol | 2.3.1.9, 2.3.1.16 | NOEMGP_10645 or NOEMGP_14215 or NOEMGP_15040 | -
Acyl-CoA:acetyl-CoA C-acyltransferase | Acetyl-CoA + Acyl-CoA <-> CoA + 3-Oxoacyl-CoA | cytosol | 2.3.1.9, 2.3.1.16 | NOEMGP_10645 or NOEMGP_14215 or NOEMGP_15040 | -
Lauroyl-CoA:acetyl-CoA C-acyltransferase | Acetyl-CoA + Lauroyl-CoA <-> CoA + 3-Oxotetradecanoyl-CoA | cytosol | 2.3.1.9, 2.3.1.16 | NOEMGP_10645 or NOEMGP_14215 or NOEMGP_15040 | -
rxn07681 | Acetyl-CoA + OPC6-CoA <-> CoA + 3-Oxo-OPC8-CoA | cytosol | 2.3.1.9, 2.3.1.16 | NOEMGP_10645 or NOEMGP_14215 or NOEMGP_15040 | -
rxn07685 | Acetyl-CoA + OPC4-CoA <-> CoA + 3-Oxo-OPC6-CoA | cytosol | 2.3.1.9, 2.3.1.16 | NOEMGP_10645 or NOEMGP_14215 or NOEMGP_15040 | -
rxn07689 | Acetyl-CoA + (+)-7-Isojasmonic acid CoA <-> CoA + 3-Oxo-OPC4-CoA | cytosol | 2.3.1.9, 2.3.1.16 | NOEMGP_10645 or NOEMGP_14215 or NOEMGP_15040 | -
rxn07727 | Acetyl-CoA + (4Z,7Z,10Z,13Z,16Z,19Z)-Docosahexaenoyl-CoA <-> CoA + (6Z,9Z,12Z,15Z,18Z,21Z)-3-Oxotetracosahexa-6,9,12,15,18,21-enoyl-CoA | cytosol | 2.3.1.9, 2.3.1.16 | NOEMGP_10645 or NOEMGP_14215 or NOEMGP_15040 | -
rxn07743 | Acetyl-CoA + (4Z,7Z,10Z,13Z,16Z)-Docosapentaenoyl-CoA <-> CoA + (6Z,9Z,12Z,15Z,18Z)-3-Oxotetracosapenta-6,9,12,15,18-enoyl-CoA | cytosol | 2.3.1.9, 2.3.1.16 | NOEMGP_10645 or NOEMGP_14215 or NOEMGP_15040 | -
7-methyl-3-oxo-6-octenoyl-CoA:acetyl-CoA C-acyltransferase | CoA + 7-Methyl-3-oxo-6-octenoyl-CoA <-> Acetyl-CoA + 5-Methylhex-4-enoyl-CoA | cytosol | 2.3.1.9, 2.3.1.16 | NOEMGP_10645 or NOEMGP_14215 or NOEMGP_15040 | -
3-methylcrotonyl-CoA:acetyl-CoA C-acyltransferase | CoA + 5-Methyl-3-oxo-4-hexenoyl-CoA <-> H+ + Acetyl-CoA + Dimethylacryloyl-CoA | cytosol | 2.3.1.9, 2.3.1.16 | NOEMGP_10645 or NOEMGP_14215 or NOEMGP_15040 | -
acetyl-CoA C-acyltransferase, putative / 3-ketoacyl-CoA thiolase, putative | CoA + 3alpha,7alpha-Dihydroxy-5beta-24-oxocholestanoyl-CoA -> Propionyl-CoA + Chenodeoxyglycocholoyl-CoA | cytosol | 2.3.1.9, 2.3.1.16 | NOEMGP_10645 or NOEMGP_14215 or NOEMGP_15040 | -
3-ketoacyl-CoA thiolase | CoA + 3-Oxostearoyl-CoA -> H+ + Acetyl-CoA + Palmitoyl-CoA | cytosol | 2.3.1.9, 2.3.1.16 | NOEMGP_10645 or NOEMGP_14215 or NOEMGP_15040 | -
acyl-CoA oxidase (hexadecanoyl-CoA), peroxisomal | O2 + Palmitoyl-CoA -> H2O2 + (2E)-Hexadecenoyl-CoA | cytosol | 1.3.3.6 | NOEMGP_14465 | -
acyl-CoA oxidase (octadecanoyl-CoA), peroxisomal | H+ + O2 + strcoa -> H2O2 + (2E)-Octadecenoyl-CoA | cytosol | 1.3.3.6 | NOEMGP_14465 | -
acyl-CoA oxidase | O2 + Myristoyl-CoA -> H2O2 + (2E)-Tetradecenoyl-CoA | cytosol | 1.3.3.6 | NOEMGP_14465 | -
acyl-CoA oxidase (dodecanoyl-CoA), peroxisomal | O2 + Lauroyl-CoA -> H2O2 + (2E)-Dodecenoyl-CoA | cytosol | 1.3.3.6 | NOEMGP_14465 | -
acyl-CoA oxidase (decanoyl-CoA), peroxisomal | O2 + Decanoyl-CoA -> H2O2 + (2E)-Decenoyl-CoA | cytosol | 1.3.3.6 | NOEMGP_14465 | -